# De Novo Triacylglycerol Biosynthesis TG(21:0/i-17:0/13:0) (PW143525)

Organism: Mus musculus
Category: Metabolic
Propagated by homology from PW036712

## Summary
A triglyceride (TG, triacylglycerol, TAG, or triacylglyceride) is an ester derived from glycerol and three fatty acids. Triglycerides are the main constituents of body fat in humans and other animals, as well as vegetable fat. They are also present in the blood to enable the bidirectional transference of adipose fat and blood glucose from the liver, and are a major component of human skin oils. (Wikipedia) De novo biosynthesis of triglycerides is also known as the phosphatidic acid pathway, and it is mainly associated with the liver and adipose tissue. All membrane-localized enzymes are coloured dark green in the image. First, dihydroxyacetone phosphate (or glycerone phosphate) from glycolysis is used by the cytosolic enzyme glycerol-3-phosphate dehydrogenase [NAD(+)] to synthesize sn-glycerol 3-phosphate. Second, the mitochondrial outer membrane enzyme glycerol-3-phosphate acyltransferase esterifies an acyl-group to the sn-1 position of sn-glycerol 3-phosphate to form 1-acyl-sn-glycerol 3-phosphate (lysophosphatidic acid or LPA). The next three steps are localized to the endoplasmic reticulum membrane. The enzyme 1-acyl-sn-glycerol-3-phosphate acyltransferase converts LPA into phosphatidic acid (1,2-diacyl-sn-glycerol 3-phosphate) by esterifying an acyl-group to the sn-2 position of the glycerol backbone. Next, magnesium-dependent phosphatidate phosphatase catalyzes the conversion of phosphatidic acid into diacylglycerol. Last, the enzyme diacylglycerol O-acyltransferase synthesizes triacylglycerol from diacylglycerol and a fatty acyl-CoA.

## Proteins
Glycerol-3-phosphate dehydrogenase [NAD(+)], cytoplasmic (Gpd1, P13707); Glycerol-3-phosphate dehydrogenase [NAD(+)], cytoplasmic (Gpd1, Q5DTS5); Glycerol-3-phosphate acyltransferase; 1-acyl-sn-glycerol-3-phosphate acyltransferase

## Genes in the diagram
Gpam, Agpat1, Lpin1, Dgat1

## Metabolites
Coenzyme A; DG(21:0/i-17:0/0:0); Dihydroxyacetone phosphate; Glycerol 3-phosphate; Heneicosanoyl-CoA; Hydrogen Ion; Isoheptadecanoyl-CoA; LysoPA(21:0/0:0); NAD; NADH; PA(21:0/i-17:0); Phosphate; TG(21:0/i-17:0/13:0); Tridecanoyl-CoA; Water

## Reactions among these elements
1. Dihydroxyacetone phosphate + NADH => Glycerol 3-phosphate + NAD; enzyme: Glycerol-3-phosphate dehydrogenase [NAD(+)], cytoplasmic (Gpd1)
2. Heneicosanoyl-CoA + Glycerol 3-phosphate => Coenzyme A + LysoPA(21:0/0:0); enzyme: Glycerol-3-phosphate acyltransferase (Gpam)
3. LysoPA(21:0/0:0) + Isoheptadecanoyl-CoA => Coenzyme A + PA(21:0/i-17:0); enzyme: 1-Acyl-sn-glycerol-3-phosphate acyltransferase (Agpat2)
4. PA(21:0/i-17:0) + Water => DG(21:0/i-17:0/0:0) + Phosphate; enzyme: Phosphatidate phosphatase (Lpin1)
5. DG(21:0/i-17:0/0:0) + Tridecanoyl-CoA => TG(21:0/i-17:0/13:0) + Coenzyme A; enzyme: Diacylglycerol O-acyltransferase